KBase model GCF_000224005.2: Riboflavin metabolism
Organism: Marichromatium purpuratum 984
9 reactions and 6 genes.
The model file names no subsystems; reactions are grouped by the subsystem or pathway that their identifiers have in BiGG, VMH, KEGG or MetaCyc, so a group may be only a fragment of its pathway.

1. D-ribulose 5-phosphate formate-lyase (L-3,4-dihydroxybutan-2-one 4-phosphate-forming), EC 4.1.99.12
   D-Ribulose5-phosphate => Formate + H+ + 3-4-dihydroxy-2-butanone4-phosphate  (cytosol)
   Genes: MARPU_RS04980 and MARPU_RS03855
   KEGG R07281

2. 5-amino-6-(D-ribitylamino)uracil butanedionetransferase, EC 2.5.1.78
   4--1-D-Ribitylamino-5-aminouracil + 3-4-dihydroxy-2-butanone4-phosphate <=> 2 H2O + Phosphate + H+ + 6-7-Dimethyl-8--1-D-ribityllumazine  (cytosol)
   Genes: MARPU_RS04985
   KEGG R04457

3. 6,7-Dimethyl-8-(1-D-ribityl)lumazine:6,7-dimethyl-8-(1-D-ribityl)lumazine 2,3-butanediyltransferase, EC 2.5.1.9
   H+ + 2 6-7-Dimethyl-8--1-D-ribityllumazine => Riboflavin + 4--1-D-Ribitylamino-5-aminouracil  (cytosol)
   Genes: MARPU_RS04975
   KEGG R00066

4. ATP:riboflavin 5'-phosphotransferase, EC 2.7.1.26
   ATP + Riboflavin <=> ADP + FMN + H+  (cytosol)
   Genes: MARPU_RS02715
   KEGG R00549

5. ATP:FMN adenylyltransferase, EC 2.7.7.2
   ATP + FMN => PPi + FAD  (cytosol)
   Genes: MARPU_RS02715
   KEGG R00161

6. GTP 7,8-8,9-dihydrolase (diphosphate-forming), EC 3.5.4.25
   3 H2O + GTP => PPi + Formate + 3 H+ + 2,5-Diamino-6-(5'-phosphoribosylamino)-4-pyrimidineone  (cytosol)
   Genes: MARPU_RS04980
   KEGG R00425

7. 2,5-Diamino-6-hydroxy-4-(5-phosphoribosylamino)-pyrimidine 2-aminohydrolase, EC 3.5.4.26
   H2O + H+ + 2,5-Diamino-6-(5'-phosphoribosylamino)-4-pyrimidineone => NH3 + 5-Amino-6--5-phosphoribosylaminouracil  (cytosol)
   Genes: MARPU_RS04970
   KEGG R03459

8. 5-amino-6-(5-phosphoribitylamino)uracil:NADP+ 1'-oxidoreductase, EC 1.1.1.193
   NADP + 5-Amino-6--5-phosphoribitylaminouracil <=> NADPH + H+ + 5-Amino-6--5-phosphoribosylaminouracil  (cytosol)
   Genes: MARPU_RS04970
   KEGG R03458

9. pyrimidine phosphatase, EC 3.1.3.-, 3.1.3.104
   H2O + 5-Amino-6--5-phosphoribitylaminouracil => Phosphate + 4--1-D-Ribitylamino-5-aminouracil  (cytosol)
   KEGG R07280